Nucleotide interconversion in Enterococcus faecium VAN 222
Subsystem of AGORA2 Enterococcus faecium VAN 222, a genome-scale metabolic model of Enterococcus faecium VAN 222, version 2.01. It holds 61 reactions and 33 genes.

1. Adenylate Kinase, EC 2.7.4.3
   AMP + ATP ⇌ 2 ADP  (cytosol)
   Genes: 1157467.3.96_17.peg

2. Adentylate Kinase (GTP), EC 2.7.4.10, 2.7.4.4
   AMP + GTP ⇌ ADP + GDP  (cytosol)
   Genes: 1157467.3.96_17.peg

3. Adenylate Cyclase, EC 4.6.1.1
   ATP → 3,5-cyclic AMP(1-) + Diphosphate  (cytosol)
   Genes: SKS_RS15005 or SKS_RS15005

4. ADPribose Diphosphatase, EC 3.6.1.13
   ADPribose + H2O → AMP + 2 H+ + alpha-D-Ribose 5-phosphate  (cytosol)
   Genes: SKS_RS06390

5. 3, 5-Bisphosphate Nucleotidase, EC 3.1.3.7, 3.1.3.97
   H2O + adenosine 3,5-bismonophosphate(4-) → AMP + phosphate  (cytosol)

6. ATPcytidine 5-Phosphotransferase, EC 2.7.1.213, 2.7.1.48
   ATP + Cytidine → ADP + CMP + H+  (cytosol)
   Genes: SKS_RS04070

7. cytidine kinase (GTP), EC 2.7.1.213, 2.7.1.48
   Cytidine + GTP → CMP + GDP + H+  (cytosol)
   Genes: SKS_RS04070

8. Cytidylate Kinase (CMP), EC 2.7.4.14, 2.7.4.25
   ATP + CMP ⇌ ADP + CDP  (cytosol)
   Genes: SKS_RS12035

9. adenylate kinase (CTP)
   AMP + CTP ⇌ ADP + CDP  (cytosol)
   Genes: 1157467.3.96_17.peg

10. Nucleoside-Diphosphate Kinase (ATP:CDP), EC 2.7.4.6
   ATP + CDP ⇌ ADP + CTP  (cytosol)
   Genes: SKS_RS06830

11. ribonucleoside-triphosphate reductase (CTP), EC 1.17.4.2
   CTP + Reduced thioredoxin → dCTP + H2O + Oxidized thioredoxin  (cytosol)
   Genes: SKS_RS13560

12. adenylate kinase (dCTP)
   AMP + dCTP ⇌ ADP + dCDP  (cytosol)
   Genes: 1157467.3.96_17.peg

13. Cytidylate Kinase (dCMP), EC 2.7.4.13, 2.7.4.14, 2.7.4.25
   ATP + dCMP ⇌ ADP + dCDP  (cytosol)
   Genes: SKS_RS12035

14. Nucleoside-Diphosphate Kinase (ATP:dCDP), EC 2.7.4.6
   ATP + dCDP ⇌ ADP + dCTP  (cytosol)
   Genes: SKS_RS06830

15. Ribonucleoside-Diphosphate Reductase (CDP), EC 1.17.4.1
   CDP + Reduced thioredoxin → dCDP + H2O + Oxidized thioredoxin  (cytosol)
   Genes: SKS_RS14825 and SKS_RS14820 and SKS_RS06920

16. Deoxyadenosine Kinase, EC 2.7.1.145, 2.7.1.74, 2.7.1.76
   ATP + 2-deoxyadenosine → ADP + dAMP(2-) + H+  (cytosol)
   Genes: (SKS_RS06790 or SKS_RS05145 or SKS_RS04320) and (SKS_RS06790 or SKS_RS05145 or SKS_RS04320)

17. ATP:AMP Phosphotransferase Ec:2.7.4.11
   ATP + dAMP(2-) ⇌ ADP + dADP  (cytosol)
   Genes: SKS_RS03645

18. adenylate kinase (dATP)
   AMP + dATP ⇌ ADP + dADP  (cytosol)
   Genes: 1157467.3.96_17.peg

19. guanylate kinase (GMPdATP), EC 2.7.4.8
   dATP + GMP ⇌ dADP + GDP  (cytosol)
   Genes: SKS_RS10555 or SKS_RS15420

20. Nucleoside-Diphosphate Kinase (ATP:dADP), EC 2.7.4.6
   ATP + dADP ⇌ ADP + dATP  (cytosol)
   Genes: SKS_RS06830

21. Deoxyuridine Kinase (ATP:Deoxyuridine), EC 2.7.1.145, 2.7.1.21
   ATP + Deoxyuridine → ADP + dUMP + H+  (cytosol)
   Genes: SKS_RS14400

22. Thymidylate Synthase, EC 2.1.1.45
   dUMP + 5,10-Methylenetetrahydrofolate → 7,8-Dihydrofolate + dTMP  (cytosol)
   Genes: 1157467.3.1756_20.peg

23. DTMP Kinase, EC 2.7.4.12, 2.7.4.13, 2.7.4.9
   ATP + dTMP → ADP + dTDP  (cytosol)
   Genes: SKS_RS13600

24. adenylate kinase (dTTP)
   AMP + dTTP ⇌ ADP + dTDP  (cytosol)
   Genes: 1157467.3.96_17.peg

25. Nucleoside-Diphosphate Kinase (ATP:dTDP), EC 2.7.4.6
   ATP + dTDP ⇌ ADP + dTTP  (cytosol)
   Genes: SKS_RS06830

26. Deoxyuridine Phosphorylase, EC 2.4.2.1, 2.4.2.2, 2.4.2.3, 2.4.2.4
   Deoxyuridine + phosphate ⇌ 2-Deoxy-D-ribose 1-phosphate + uracil  (cytosol)
   Genes: (SKS_RS03490 or SKS_RS03495) or SKS_RS03450

27. Guanosine ribohydrolase, EC 3.2.2.1
   Guanosine + H2O → Guanine + D-ribose  (cytosol)
   Genes: SKS_RS12415

28. Inosine hydrolase, EC 3.2.2.8
   H2O + Inosine → Hypoxanthine + D-ribose  (cytosol)
   Genes: SKS_RS12415

29. Nucleoside-Diphosphate Kinase (ATP:GDP), EC 2.7.4.6
   ATP + GDP ⇌ ADP + GTP  (cytosol)
   Genes: SKS_RS06830

30. Nucleoside-Diphosphate Kinase (ATP:UDP), EC 2.7.4.6
   ATP + UDP ⇌ ADP + UTP  (cytosol)
   Genes: 1157467.3.676_16.peg

31. CTP Synthase (NH3), EC 6.3.4.2
   ATP + Ammonium + UTP → ADP + CTP + 2 H+ + phosphate  (cytosol)
   Genes: SKS_RS13710

32. UTPcytidine 5-phosphotransferase, EC 2.7.1.48
   Cytidine + UTP → CMP + H+ + UDP  (cytosol)
   Genes: SKS_RS04070

33. ribonucleoside-triphosphate reductase (UTP), EC 1.17.4.2
   Reduced thioredoxin + UTP → dUTP + H2O + Oxidized thioredoxin  (cytosol)
   Genes: SKS_RS13560

34. adenylate kinase (dUTP)
   AMP + dUTP ⇌ ADP + dUDP  (cytosol)
   Genes: 1157467.3.96_17.peg

35. Nucleoside-Diphosphate Kinase (ATP:dUDP), EC 2.7.4.6
   ATP + dUDP ⇌ ADP + dUTP  (cytosol)
   Genes: SKS_RS06830

36. Uridine triphosphate:AMP phosphotransferase, EC 2.7.4.10
   AMP + UTP ⇌ ADP + UDP  (cytosol)
   Genes: 1157467.3.96_17.peg

37. Purine-Nucleoside Phosphorylase (Adenosine), EC 2.4.2.1
   Adenosine + phosphate ⇌ Adenine + alpha-D-Ribose 1-phosphate  (cytosol)
   Genes: SKS_RS03490 or SKS_RS03495

38. adenine deaminase, EC 3.5.4.2
   Adenine + H2O + H+ → Hypoxanthine + Ammonium  (cytosol)
   Genes: SKS_RS15195

39. Purine-Nucleoside Phosphorylase (Xanthosine), EC 2.4.2.-, 2.4.2.1
   phosphate + xanthosine ⇌ alpha-D-Ribose 1-phosphate + Xanthine  (cytosol)
   Genes: SKS_RS03490 or SKS_RS03495

40. Ribonucleoside-Diphosphate Reductase (ADP), EC 1.17.4.1
   ADP + Reduced thioredoxin → dADP + H2O + Oxidized thioredoxin  (cytosol)
   Genes: SKS_RS14825 and SKS_RS06920 and SKS_RS14820

41. Ribonucleoside-Diphosphate Reductase (GDP), EC 1.17.4.1
   GDP + Reduced thioredoxin → dGDP + H2O + Oxidized thioredoxin  (cytosol)
   Genes: SKS_RS14825 and SKS_RS14820 and SKS_RS06920

42. adenylate kinase (dGTP)
   AMP + dGTP ⇌ ADP + dGDP  (cytosol)
   Genes: 1157467.3.96_17.peg

43. Deoxyguanylate Kinase (dGMP:ATP), EC 2.7.4.12, 2.7.4.13, 2.7.4.8
   ATP + dGMP ⇌ ADP + dGDP  (cytosol)
   Genes: SKS_RS10555 or SKS_RS15420

44. Nucleoside-Diphosphate Kinase (ATP:dGDP), EC 2.7.4.6
   ATP + dGDP ⇌ ADP + dGTP  (cytosol)
   Genes: SKS_RS06830

45. Nucleoside triphosphate tripolyhydrolase, EC 3.1.5.1
   dGTP + H2O → Deoxyguanosine + triphosphate(5-)  (cytosol)
   Genes: SKS_RS07475

46. ATP:Deoxyguanosine 5-Phosphotransferase, EC 2.7.1.113
   ATP + Deoxyguanosine → ADP + dGMP + H+  (cytosol)
   Genes: (SKS_RS06790 or SKS_RS05145 or SKS_RS04320) and (SKS_RS06790 or SKS_RS05145 or SKS_RS04320)

47. adenylate kinase (Inorganic triphosphate), EC 2.7.4.3
   AMP + triphosphate(5-) ⇌ ADP + Diphosphate  (cytosol)
   Genes: SKS_RS03645

48. Ribonucleoside-Diphosphate Reductase (UDP), EC 1.17.4.1
   Reduced thioredoxin + UDP → dUDP + H2O + Oxidized thioredoxin  (cytosol)
   Genes: SKS_RS14820 and SKS_RS06920 and SKS_RS14825

49. ribonucleoside-triphosphate reductase (ATP), EC 1.17.4.2
   ATP + Reduced thioredoxin → dATP + H2O + Oxidized thioredoxin  (cytosol)
   Genes: SKS_RS13560

50. ribonucleoside-triphosphate reductase (GTP), EC 1.17.4.2
   GTP + Reduced thioredoxin → dGTP + H2O + Oxidized thioredoxin  (cytosol)
   Genes: SKS_RS13560

51. Sulfate Adenylyltransferase, EC 2.7.7.4
   ATP + H+ + sulfate → 5-adenylyl sulfate(2-) + Diphosphate  (cytosol)
   Genes: 1157467.3.1306_11.peg

52. Thymidine Kinase (ATP:Thymidine), EC 2.7.1.145, 2.7.1.21
   ATP + Thymidine → ADP + dTMP + H+  (cytosol)
   Genes: SKS_RS14400

53. uridylate kinase (UMP), EC 2.7.4.22
   ATP + UMP → ADP + UDP  (cytosol)
   Genes: 1157467.3.1090_15.peg

54. Xanthosine hydrolase, EC 3.2.2.8
   H2O + xanthosine → D-ribose + Xanthine  (cytosol)
   Genes: SKS_RS12415

55. Adenylosuccinate Synthase, EC 6.3.4.4
   L-aspartate + GTP + IMP → N6-(1,2-Dicarboxyethyl)-AMP + GDP + 2 H+ + phosphate  (cytosol)
   Genes: 1157467.3.31.peg

56. ITPcytidine 5-phosphotransferase, EC 2.7.4.14
   Cytidine + ITP(3-) → CMP + H+ + IDP(3-)  (cytosol)
   Genes: SKS_RS12035

57. Nucleoside-Diphosphate Kinase (ATP:IDP), EC 2.7.4.6
   ATP + IDP(3-) ⇌ ADP + ITP(3-)  (cytosol)
   Genes: SKS_RS06830

58. Guanylate Kinase (GMP:ATP), EC 2.7.4.8
   ATP + GMP ⇌ ADP + GDP  (cytosol)
   Genes: SKS_RS10555 or SKS_RS15420

59. GMP Reductase, EC 1.7.1.7
   GMP + 2 H+ + NADPH → IMP + NADP+ + Ammonium  (cytosol)
   Genes: 1157467.3.1657.peg

60. IMP Dehydrogenase, EC 1.1.1.205
   H2O + IMP + NAD+ → H+ + NADH + Xanthosine 5-phosphate  (cytosol)
   Genes: 1157467.3.51_19.peg

61. GMP Synthase, EC 6.3.5.2
   ATP + L-glutamine + H2O + Xanthosine 5-phosphate → AMP + L-glutamate + GMP + 2 H+ + Diphosphate  (cytosol)
   Genes: 1157467.3.4_17.peg

Genes: SKS_RS15195, 1157467.3.96_17.peg, SKS_RS03645, SKS_RS15005, SKS_RS06390, 1157467.3.31.peg, SKS_RS13710, SKS_RS04070, SKS_RS12035, SKS_RS06790, SKS_RS05145, SKS_RS04320, SKS_RS10555, SKS_RS15420, SKS_RS13600, SKS_RS14400, SKS_RS03490, SKS_RS03495, SKS_RS03450, 1157467.3.1657.peg, 1157467.3.4_17.peg, SKS_RS12415, 1157467.3.51_19.peg, SKS_RS06830, 1157467.3.676_16.peg, SKS_RS07475, SKS_RS14825, SKS_RS06920, SKS_RS14820, SKS_RS13560, 1157467.3.1306_11.peg, 1157467.3.1756_20.peg, 1157467.3.1090_15.peg